# Cardiolipin Biosynthesis CL(18:2(9Z,12Z)/18:4(6Z,9Z,12Z,15Z)/16:0/16:1(9Z)) (SMP0217786)

Organism: Homo sapiens
Category: Metabolite Pathway / Metabolic

## Description
Cardiolipin (CL) is an important component of the inner mitochondrial membrane where it constitutes about 20% of the total lipid composition. It is essential for the optimal function of numerous enzymes that are involved in mitochondrial energy metabolism (Wikipedia). Cardiolipin biosynthesis occurs mainly in the mitochondria, but there also exists an alternative synthesis route for CDP-diacylglycerol that takes place in the endoplasmic reticulum. This second route may supplement this pathway. All membrane-localized enzymes are coloured dark green in the image. First, dihydroxyacetone phosphate (or glycerone phosphate) from glycolysis is used by the cytosolic enzyme glycerol-3-phosphate dehydrogenase [NAD(+)] to synthesize sn-glycerol 3-phosphate. Second, the mitochondrial outer membrane enzyme glycerol-3-phosphate acyltransferase esterifies an acyl-group to the sn-1 position of sn-glycerol 3-phosphate to form 1-acyl-sn-glycerol 3-phosphate (lysophosphatidic acid or LPA). Third, the enzyme 1-acyl-sn-glycerol-3-phosphate acyltransferase converts LPA into phosphatidic acid (PA or 1,2-diacyl-sn-glycerol 3-phosphate) by esterifying an acyl-group to the sn-2 position of the glycerol backbone. PA is then transferred to the inner mitochondrial membrane to continue cardiolipin synthesis. Fourth, magnesium-dependent phosphatidate cytidylyltransferase catalyzes the conversion of PA into CDP-diacylglycerol. Fifth, CDP-diacylglycerol--glycerol-3-phosphate 3-phosphatidyltransferase synthesizes phosphatidylglycerophosphate (PGP). Sixth, phosphatidylglycerophosphatase and protein-tyrosine phosphatase dephosphorylates PGP to form phosphatidylglycerol (PG). Last, cardiolipin synthase catalyzes the synthesis of cardiolipin by transferring a phosphatidyl group from a second CDP-diacylglycerol to PG. It requires a divalent metal cation cofactor.

## References
PMID 16678169, PMID 21173190, PMID 22409430, PMID 18238778, PMID 24549054, PMID 7772607, PMID 14702039, PMID 17974005